One subsystem of AGORA2 Escherichia coli 900105 10e, a genome-scale metabolic model of Escherichia coli 900105 10e, version 2.01: 4 reactions and 7 genes.

1. Diphosphomevalonate Decarboxylase, Cytosol
   (R)-5-Diphosphomevalonate + ATP -> ADP + CO2 + Isopentenyl diphosphate + phosphate  (cytosol)
   Genes: WP_000137657.1

2. Isopentenyl-Diphosphate D-Isomerase, EC 5.3.3.2
   Isopentenyl diphosphate <-> Dimethylallyl diphosphate  (cytosol)
   Genes: WP_001192827.1 or EC900105_RS13285

3. (2E,6E)-farnesyl-diphosphate diphosphate-lyase(alpha-farnesene-forming)
   Farnesyl diphosphate <-> alpha-Farnesene + Diphosphate  (cytosol)
   Genes: EC900105_RS00625 or WP_000918470.1

4. Mevalonate Kinase (ATP) Cytosol
   ATP + (R)-mevalonate -> (R)-5-phosphonatomevalonate(3-) + ADP + H+  (cytosol)
   Genes: WP_001219321.1 or EC900105_RS01085

Genes: WP_000137657.1, EC900105_RS00625, WP_000918470.1, WP_001192827.1, EC900105_RS13285, WP_001219321.1, EC900105_RS01085

Subsystem: Squalene and cholesterol synthesis